One subsystem of universal_model_io (krotlkpt/D_glgC_FBA), a genome-scale metabolic model of an organism or community that the file does not name: 26 reactions.
The model file names no subsystems; reactions are grouped by the subsystem or pathway that their identifiers have in BiGG, VMH, KEGG or MetaCyc, so a group may be only a fragment of its pathway.

1. Aldehyde dehydrogenase  2 phenylethanol  NADP, EC 1.1.1, 1.1.1.21
   H+ + NADPH + Phenylacetaldehyde -> 2 phenylethanol C8H10O + NADP+  (cytosol)

2. Alcohol Acetyltransferase  Phenylethanol alcohol, EC 2.3.1.224
   2 phenylethanol C8H10O + Acetyl-CoA -> CoA + Phenethyl acetate C10H12O2  (cytosol)

3. Aldehyde dehydrogenase  tryptophol  NAD   mitochondrial, EC 1.1.1.190
   H+ + Indole 3 acetaldehyde C10H9NO + NADH -> Indole 3 ethanol C10H11NO + NAD+  (mitochondrion)

4. 3 Isopropylmalate 3 methyltransferase
   3-Carboxy-2-hydroxy-4-methylpentanoate + S-Adenosyl-L-methionine -> 3 isopropylmalate methyl ester C8H13O5 + S-Adenosyl-L-homocysteine  (cytosol)

5. 3 Methyl 2 oxobutanoate decarboxylase, EC 4.1.1.72
   3-Methyl-2-oxobutanoate + H+ -> 2 methylpropanal C4H8O + CO2  (cytosol)

6. Aldehyde dehydrogenase  isobutyl alcohol  NADP, EC 1.1.1, 1.1.1.1, 1.1.1.21
   2 methylpropanal C4H8O + H+ + NADPH -> Isobutyl alcohol C4H10O + NADP+  (cytosol)

7. Alcohol Acetyltransferase  isobutyl alcohol
   Acetyl-CoA + Isobutyl alcohol C4H10O -> CoA + Isobutyl acetate C6H12O2  (cytosol)

8. Isobutyl acetate hydrolyzing esterase, EC 3.1
   H2O + Isobutyl acetate C6H12O2 -> Acetate + H+ + Isobutyl alcohol C4H10O  (cytosol)

9. Aldehyde dehydrogenase  isobutyl alcohol  NAD, EC 1.1.1.1
   2 methylpropanal C4H8O + H+ + NADH -> Isobutyl alcohol C4H10O + NAD+  (cytosol)

10. 3 Methyl 2 oxopentanoate decarboxylase, EC 4.1.1.72
   (S)-3-Methyl-2-oxopentanoate + H+ -> 2 methylbutyraldehyde C5H10O + CO2  (cytosol)

11. Aldehyde dehydrogenase  2 methylbutanol  NAD, EC 1.1.1.1, 1.1.1.2
   2 methylbutyraldehyde C5H10O + H+ + NADH -> 2 methyl 1 butanol C5H12O + NAD+  (cytosol)

12. Alcohol Acetyltransferase  2 methylbutanol
   2 methyl 1 butanol C5H12O + Acetyl-CoA -> 2 methylbutyl acetate C7H14O2 + CoA  (cytosol)

13. Aldehyde dehydrogenase  2 methylbutanol  NADP, EC 1.1.1.2, 1.1.1.21
   2 methylbutyraldehyde C5H10O + H+ + NADPH -> 2 methyl 1 butanol C5H12O + NADP+  (cytosol)

14. 4 Methyl 2 oxopentanoate decarboxylase, EC 4.1.1.1
   4-Methyl-2-oxopentanoate + H+ -> 3 Methylbutanal C5H10O + CO2  (cytosol)

15. Aldehyde dehydrogenase  isoamyl alcohol  NADP, EC 1.1.1.265
   3 Methylbutanal C5H10O + H+ + NADPH -> Isoamyl alcohol C5H12O + NADP+  (cytosol)

16. Alcohol Acetyltransferase  isoamyl alcohol, EC 2.3.1.84
   Acetyl-CoA + Isoamyl alcohol C5H12O -> CoA + Isoamyl acetate C7H14O2  (cytosol)

17. Isoamyl acetate hydrolyzing esterase, EC 3.1
   H2O + Isoamyl acetate C7H14O2 -> Acetate + H+ + Isoamyl alcohol C5H12O  (cytosol)

18. Aldehyde dehydrogenase  isoamyl alcohol  NAD, EC 1.1.1.1, 1.1.1.265
   3 Methylbutanal C5H10O + H+ + NADH -> Isoamyl alcohol C5H12O + NAD+  (cytosol)

19. Aldehyde dehydrogenase  2 methylbutanol  NAD   mitochondrial, EC 1.1.1.1, 1.1.1.2
   2 methylbutyraldehyde C5H10O + H+ + NADH -> 2 methyl 1 butanol C5H12O + NAD+  (mitochondrion)

20. Aldehyde dehydrogenase  isobutyl alcohol  NAD   mitochondrial, EC 1.1.1.1
   2 methylpropanal C4H8O + H+ + NADH -> Isobutyl alcohol C4H10O + NAD+  (mitochondrion)

21. Aldehyde dehydrogenase  isoamyl alcohol  NAD   mitochondrial, EC 1.1.1.1, 1.1.1.265
   3 Methylbutanal C5H10O + H+ + NADH -> Isoamyl alcohol C5H12O + NAD+  (mitochondrion)

22. Aldehyde dehydrogenase  2 phenylethanol  NAD, EC 1.1.1.1, 1.1.1.90
   H+ + NADH + Phenylacetaldehyde -> 2 phenylethanol C8H10O + NAD+  (cytosol)

23. Aldehyde dehydrogenase  2 phenylethanol  NAD   mitochondrial, EC 1.1.1.1, 1.1.1.90
   H+ + NADH + Phenylacetaldehyde -> 2 phenylethanol C8H10O + NAD+  (mitochondrion)

24. Aldehyde dehydrogenase  tryptophol  NAD, EC 1.1.1.190
   H+ + Indole 3 acetaldehyde C10H9NO + NADH -> Indole 3 ethanol C10H11NO + NAD+  (cytosol)

25. Ethyl acetate hydrolyzing esterase
   Acetic ester C4H8O2 + H2O -> Acetate + Ethanol + H+  (cytosol)

26. Alcohol Acetyltransferase  ethanol
   Acetyl-CoA + Ethanol -> Acetic ester C4H8O2 + CoA  (cytosol)

Subsystem: Complex Alcohol Metabolism